L_vaginalis (behzadk/ParaGEM): Threonine and Lysine Metabolism
Organism: an organism or community that the file does not name
12 reactions and 14 genes.
The model file names no subsystems; reactions are grouped by the subsystem or pathway that their identifiers have in BiGG, VMH, KEGG or MetaCyc, so a group may be only a fragment of its pathway.

1. Aspartate kinase (ASPK), EC 2.7.2.4
   L-Aspartate + ATP <=> 4-Phospho-L-aspartate + ADP  (cytosol)
   Genes: EEJ41055_1

2. L-allo-threonine dehydrogenase (ATHRDHr), EC 1.1.1.381
   L-Allo-threonine + NADP+ <=> L-2-Amino-3-oxobutanoate + H+ + NADPH  (cytosol)
   Genes: EEJ41371_1

3. Homoserine dehydrogenase (NADPH) (HSDy), EC 1.1.1.3
   L-Homoserine + NADP+ <=> L-Aspartate 4-semialdehyde + H+ + NADPH  (cytosol)
   Genes: EEJ40640_1 or EEJ41120_1

4. Dihydrodipicolinate synthase (DHDPS)
   L-Aspartate 4-semialdehyde + Pyruvate => 2,3-Dihydrodipicolinate + H+ + 2 H2O  (cytosol)
   Genes: EEJ41050_1

5. Dihydrodipicolinate reductase (NADPH) (DHDPRy), EC 1.3.1.26
   2,3-Dihydrodipicolinate + H+ + NADPH => NADP+ + 2,3,4,5-Tetrahydrodipicolinate  (cytosol)
   Genes: EEJ41049_1

6. Tetrahydrodipicolinate succinylase (THDPS), EC 2.3.1.117
   H2O + Succinyl-CoA + 2,3,4,5-Tetrahydrodipicolinate => CoA + N-Succinyl-2-L-amino-6-oxoheptanedioate  (cytosol)

7. Succinyldiaminopimelate transaminase (SDPTA), EC 2.6.1.17
   2-Oxoglutarate + N-Succinyl-LL-2,6-diaminoheptanedioate <=> L-Glutamate + N-Succinyl-2-L-amino-6-oxoheptanedioate  (cytosol)

8. Homoserine kinase (HSK), EC 2.7.1.39
   ATP + L-Homoserine => ADP + H+ + O-Phospho-L-homoserine  (cytosol)
   Genes: EEJ41121_1

9. Threonine synthase (THRS), EC 4.2.3.1
   H2O + O-Phospho-L-homoserine => Phosphate + L-Threonine  (cytosol)
   Genes: EEJ41119_1

10. Succinyl-diaminopimelate desuccinylase (SDPDS), EC 3.5.1.18
   H2O + N-Succinyl-LL-2,6-diaminoheptanedioate => LL-2,6-Diaminoheptanedioate + Succinate  (cytosol)
   Genes: EEJ39954_1 or EEJ40379_1 or EEJ41219_1

11. Diaminopimelate epimerase (DAPE), EC 5.1.1.7
   LL-2,6-Diaminoheptanedioate <=> Meso-2,6-Diaminoheptanedioate  (cytosol)
   Genes: EEJ40953_1 or EEJ41056_1

12. Diaminopimelate decarboxylase (DAPDC), EC 4.1.1.20
   Meso-2,6-Diaminoheptanedioate + H+ => CO2 + L-Lysine  (cytosol)
   Genes: EEJ41053_1

Genes: EEJ41055_1, EEJ41371_1, EEJ41053_1, EEJ40953_1, EEJ41056_1, EEJ41049_1, EEJ41050_1, EEJ40640_1, EEJ41120_1, EEJ41121_1, EEJ39954_1, EEJ40379_1, EEJ41219_1, EEJ41119_1